# RNA polymerase - Rhizobium sp. K102
KEGG pathway rhik03020
Organism: Rhizobium sp. K102 (Prokaryotes > Bacteria > Alphaproteobacteria > Rhizobium)
Projected from a reference pathway through KEGG orthologs, so not all of it need apply to this organism.
Only part of this genome's gene assignments is listed here.
Class: Genetic Information Processing > Transcription

## Genes
* rpoB (MHI61_15130): DNA-directed RNA polymerase subunit beta [K03043; EC 2.7.7.6]
* rpoC (MHI61_15125): DNA-directed RNA polymerase subunit beta' [K03046; EC 2.7.7.6]
* rpoZ (MHI61_16485): DNA-directed RNA polymerase subunit omega [K03060; EC 2.7.7.6]
